SRR9222194.asm1 (Gibbons-Lab/2021_microbiome_course_data): Citric Acid Cycle
Organism: an organism or community that the file does not name
16 reactions and 19 genes.
The model file names no subsystems; reactions are grouped by the subsystem or pathway that their identifiers have in BiGG, VMH, KEGG or MetaCyc, so a group may be only a fragment of its pathway.

1. Oxoglutarate dehydrogenase (dihydrolipoamide S-succinyltransferase) (AKGDb), EC 2.3.1.61
   CoA + S Succinyldihydrolipoamide -> Dihydrolipoamide + Succinyl-CoA  (cytosol)
   Genes: k141_650_108

2. Succinyl-CoA synthetase (ADP-forming) (SUCOAS), EC 6.2.1.5
   ATP + CoA + Succinate <-> ADP + Phosphate + Succinyl-CoA  (cytosol)
   Genes: k141_681_360

3. FRD, EC 1.3.5.1
   FADH2 + Fumarate -> FAD + Succinate  (cytosol)
   Genes: k141_462_154

4. Fumarate reductase (FRD2)
   Fumarate + Menaquinol 8 -> Menaquinone 8 + Succinate  (cytosol)
   Genes: k141_462_154 or k141_822_57

5. Fumarate reductase (FRD3), EC 1.3.99.1
   2-Demethylmenaquinol 8 + Fumarate -> 2-Demethylmenaquinone 8 + Succinate  (cytosol)
   Genes: k141_462_154

6. Fumarase (FUM), EC 4.2.1.2
   Fumarate + H2O <-> L-Malate  (cytosol)
   Genes: k141_258_81 or k141_434_65 or k141_747_71

7. Malate dehydrogenase (MDH), EC 1.1.1.299, 1.1.1.37
   L-Malate + NAD+ <-> H+ + NADH + Oxaloacetate  (cytosol)
   Genes: k141_747_21

8. Citrate synthase (CS), EC 2.3.3.1, 2.3.3.16, 2.3.3.3
   Acetyl-CoA + H2O + Oxaloacetate -> Citrate + CoA + H+  (cytosol)
   Genes: k141_403_199

9. Aconitate hydratase (ACONT), EC 4.2.1.3
   Citrate <-> Isocitrate  (cytosol)
   Genes: k141_403_197 or (k141_552_79 and k141_552_80)

10. Aconitase (half-reaction B, Isocitrate hydro-lyase) (ACONTb), EC 4.2.1.3
   Cis-Aconitate + H2O <-> Isocitrate  (cytosol)
   Genes: k141_403_197

11. Isocitrate dehydrogenase (NADP) (ICDHyr), EC 1.1.1.42
   Isocitrate + NADP+ <-> 2-Oxoglutarate + CO2 + NADPH  (cytosol)
   Genes: k141_403_198

12. 2-Oxogluterate dehydrogenase (AKGDH), EC 1.2.1.52, 1.2.4.2, 1.8.1.4, 2.3.1.61
   2-Oxoglutarate + CoA + NAD+ -> CO2 + NADH + Succinyl-CoA  (cytosol)
   Genes: k141_462_174 or k141_650_106 or k141_650_108 or k141_650_148 or (k141_462_174 and k141_650_108) or (k141_650_106 and k141_650_108)

13. MNXR84838 (KGD2)
   2-Oxoglutarate + CoA + 2 Oxidized ferredoxin -> CO2 + 2 Reduced ferredoxin + H+ + Succinyl-CoA  (cytosol)
   Genes: k141_258_39 and k141_258_40

14. 2 oxoglutarate decarboxylase (OXGDC), EC 4.1.1.71
   2-Oxoglutarate + H+ -> CO2 + Succinic semialdehyde  (cytosol)
   Genes: k141_403_257

15. Aconitase (half-reaction A, Citrate hydro-lyase) (ACONTa), EC 4.2.1.3
   Citrate <-> Cis-Aconitate + H2O  (cytosol)
   Genes: k141_403_197

16. Succinate dehydrogenase (SUCD1), EC 1.3.5.1
   FADH2 + Fumarate -> FAD + Succinate  (cytosol)
   Genes: k141_462_154 or k141_822_57